Generated by homology with MetaCyc database (JunGeng/Microbiota-D3): gluconeogenesis II (Methanobacterium thermoautotrophicum)
Organism: an organism or community that the file does not name
8 reactions and 10 genes.

reaction | equation | compartment | EC | gene rule | PMID
fructose-bisphosphate aldolase;fructose-1,6-bisphosphate aldolase;D-fructose-1,6-bisphosphate D-glyceraldehyde-3-phosphate-lyase (glycerone-phosphate-forming);fructose bisphosphate aldolase;D-fructose 1,6-bisphosphate aldolase | beta-D-fructose 1,6-bisphosphate <=> glycerone phosphate + D-glyceraldehyde 3-phosphate | system | 4.1.2.13 | WP_012740054.1 | -
triose phosphate isomerase;D-glyceraldehyde-3-phosphate aldose-ketose-isomerase;triosephosphate isomerase;triose-phosphate isomerase | D-glyceraldehyde 3-phosphate <=> glycerone phosphate | system | 5.3.1.1 | WP_012739422.1 or WP_041688118.1 | -
2,3-bisphosphoglycerate-independent phosphoglycerate mutase;2,3-bisphosphoglycerate-dependent phosphoglycerate mutase;cofactor-independent phosphoglycerate mutase | 2-phospho-D-glycerate <=> 3-phospho-D-glycerate | system | 5.4.2.12 | WP_012738562.1 or WP_012739421.1 | -
enolase;phosphoglycerate enolase;phosphopyruvate hydratase | 2-phospho-D-glycerate <=> phosphoenolpyruvate + H2O | system | 4.2.1.11 | WP_012739625.1 | -
pyruvate kinase | ADP + phosphoenolpyruvate + H+ => ATP + pyruvate | system | 2.7.1.40 | WP_041688110.1 | -
pyruvate synthase;pyruvate:ferredoxin oxidoreductase;pyruvate ferredoxin oxidoreductase;pyruvate-ferredoxin oxidoreductase | CoA + 2 Oxidized-ferredoxins + pyruvate <=> acetyl-CoA + CO2 + H+ + 2 Reduced-ferredoxins | system | 1.2.7.1 | WP_012738985.1 | -
pyruvate carboxylase | ATP + hydrogencarbonate + pyruvate => ADP + oxaloacetate + H+ + phosphate | system | 6.4.1.1 | WP_012739161.1 | -
phosphohexose isomerase;phosphoglucose isomerase;glucose-6-phosphate isomerase;Glucose-6-phosphate isomerase;glucose 6-phosphate isomerase | D-glucose-6-phosphate <=> beta-D-fructofuranose 6-phosphate | system | 5.3.1.9 | WP_012738324.1 | -

Genes: WP_012740054.1, WP_012738562.1, WP_012739421.1, WP_012738985.1, WP_012739625.1, WP_012739422.1, WP_041688118.1, WP_012739161.1, WP_012738324.1, WP_041688110.1